One subsystem of Bifidobacterium_breve (ChildrenGutMicrobialGEMs), a genome-scale metabolic model of Bifidobacterium breve: 15 reactions.

reaction | equation | compartment | EC | gene rule | PMID
L-Tyrosine:2-oxoglutarate aminotransferase | 2-Oxoglutarate + L-Tyrosine <-> L-Glutamate + p-hydroxyphenylpyruvate | cyrosol | 2.6.1.1 | - | -
rxn04673 | 1-4-Dihydroxy-2-naphthoate + Phytyl diphosphate -> H+ + CO2 + PPi + Demethylphylloquinone | cyrosol | 2.5.1.- | - | -
rxn03397 | S-Adenosyl-L-methionine + 2-Octaprenyl-6-methoxy-1,4-benzoquinone -> H+ + S-Adenosyl-homocysteine + 2-Octaprenyl-3-methyl-6-methoxy-1,4-benzoquinone | cyrosol | 2.1.1.- | unknown gene | -
2-Octaprenyl-3-methyl-6-methoxy-1,4-benzoquinone ,NADPH2:oxygen | NADPH + O2 + 2-Octaprenyl-3-methyl-6-methoxy-1,4-benzoquinone -> H2O + NADP + 2-Octaprenyl-3-methyl-5-hydroxy-6-methoxy-1,4-benzoquinone | cyrosol | 1.14.13.- | unknown gene | -
3-demethylubiquinone-9 3-o-methyltransferase | S-Adenosyl-L-methionine + 2-Octaprenyl-3-methyl-5-hydroxy-6-methoxy-1,4-benzoquinone -> S-Adenosyl-homocysteine + Ubiquinone-8 | cyrosol | 2.1.1.64 | unknown gene | -
chorismate pyruvate-lyase (4-hydroxybenzoate-forming) | Chorismate -> Pyruvate + 4-Hydroxybenzoate | cyrosol | 4.1.3.40 | unknown gene | -
Hydroxybenzoate octaprenyltransferase | Farnesylfarnesylgeraniol + 4-Hydroxybenzoate -> PPi + 3-Octaprenyl-4-hydroxybenzoate | cyrosol | 2.5.1.- | unknown gene | -
Octaprenyl-hydroxybenzoate decarboxylase | H+ + 3-Octaprenyl-4-hydroxybenzoate -> CO2 + 2-Octaprenylphenol | cyrosol | 4.1.1.- | unknown gene | -
rxn03394 | H+ + NADPH + O2 + 2-Octaprenylphenol -> H2O + NADP + 2-Octaprenyl-6-hydroxyphenol | cyrosol | 1.14.13.- | - | -
2-octaprenyl-6-hydroxyphenol methylase | S-Adenosyl-L-methionine + 2-Octaprenyl-6-hydroxyphenol -> H+ + S-Adenosyl-homocysteine + 2-Octaprenyl-6-methoxyphenol | cyrosol | 2.1.1.222 | unknown gene | -
Chorismate hydroxymutase | Chorismate -> Isochorismate | cyrosol | 5.4.4.2 | unknown gene | -
2-succinyl-5-enolpyruvyl-6-hydroxy-3-cyclohexene-1-carboxylate | H+ + 2-Oxoglutarate + Isochorismate -> CO2 + 2-Succinyl-5-enolpyruvyl-6-hydroxy-3-cyclohexene-1-carboxylate | cyrosol | 2.2.1.9 | - | -
2-succinyl-6-hydroxy-2,4-cyclohexadiene-1-carboxylate synthase | 2-Succinyl-5-enolpyruvyl-6-hydroxy-3-cyclohexene-1-carboxylate -> Pyruvate + SHCHC | cyrosol | 4.2.99.20 | unknown gene | -
O-succinylbenzoate-CoA synthase | SHCHC -> H2O + Succinylbenzoate | cyrosol | 4.2.1.- | unknown gene | -
O-Succinylbenzoate:CoA ligase (AMP-forming) | H+ + ATP + CoA + Succinylbenzoate -> PPi + AMP + Succinylbenzoyl-CoA | cyrosol | 6.2.1.26 | unknown gene | -

Subsystem: Ubiquinone and other terpenoid-quinone biosynthesis